Pathway: Xylene degradation - Klebsiella pneumoniae CG43
KEGG pathway kpi00622
Organism: Klebsiella pneumoniae CG43 (Prokaryotes > Bacteria > Enterobacteria > Klebsiella)
Derived from the reference map by orthology, which does not show that the pathway is active here.
Class: Metabolism > Xenobiotics biodegradation and metabolism

## Benzoate degradation, benzoate => catechol / methylbenzoate => methylcatechol (module M00551, complete in this genome)
1. Benzoate => (1R,6S)-1,6-Dihydroxycyclohexa-2,4-diene-1-carboxylate. Benzoate + NADH + H+ + Oxygen <=> (1R,6S)-1,6-Dihydroxycyclohexa-2,4-diene-1-carboxylate + NAD+ (R05621, EC 1.14.12.10). Catalysed by benzoate/toluate 1,2-dioxygenase subunit alpha: D364_09600; benzoate/toluate 1,2-dioxygenase subunit beta: D364_09595; benzoate/toluate 1,2-dioxygenase reductase component: D364_09590.
2. (1R,6S)-1,6-Dihydroxycyclohexa-2,4-diene-1-carboxylate => Catechol. (1R,6S)-1,6-Dihydroxycyclohexa-2,4-diene-1-carboxylate + NAD+ <=> Catechol + NADH + CO2 + H+ (R00813, EC 1.3.1.25). Catalysed by dihydroxycyclohexadiene carboxylate dehydrogenase: benD (D364_09585).
3. New starting compound: Toluate => cis-1,2-Dihydroxy-4-methylcyclohexa-3,5-diene-1-carboxylate. Toluate + Oxygen + NADH + H+ <=> cis-1,2-Dihydroxy-4-methylcyclohexa-3,5-diene-1-carboxylate + NAD+ (R05290, EC 1.14.12.-). Catalysed by benzoate/toluate 1,2-dioxygenase subunit alpha: D364_09600; benzoate/toluate 1,2-dioxygenase subunit beta: D364_09595; benzoate/toluate 1,2-dioxygenase reductase component: D364_09590.
4. cis-1,2-Dihydroxy-4-methylcyclohexa-3,5-diene-1-carboxylate => 4-Methylcatechol. cis-1,2-Dihydroxy-4-methylcyclohexa-3,5-diene-1-carboxylate + NAD+ <=> 4-Methylcatechol + CO2 + NADH + H+ (R05292, EC 1.3.1.67). Catalysed by dihydroxycyclohexadiene carboxylate dehydrogenase: benD.
5. New starting compound: o-Toluate => 1,2-Dihydroxy-6-methylcyclohexa-3,5-dienecarboxylate. o-Toluate + Oxygen + NADH + H+ <=> 1,2-Dihydroxy-6-methylcyclohexa-3,5-dienecarboxylate + NAD+ (R05428, EC 1.14.12.-). Catalysed by benzoate/toluate 1,2-dioxygenase subunit alpha: D364_09600; benzoate/toluate 1,2-dioxygenase subunit beta: D364_09595; benzoate/toluate 1,2-dioxygenase reductase component: D364_09590.
6. 1,2-Dihydroxy-6-methylcyclohexa-3,5-dienecarboxylate => 2,3-Dihydroxytoluene. 1,2-Dihydroxy-6-methylcyclohexa-3,5-dienecarboxylate + NAD+ <=> 2,3-Dihydroxytoluene + NADH + CO2 + H+ (R05314, EC 1.3.1.68). Catalysed by dihydroxycyclohexadiene carboxylate dehydrogenase: benD.
7. New starting compound: m-Methylbenzoate => 1,6-Dihydroxy-5-methylcyclohexa-2,4-dienecarboxylate. m-Methylbenzoate + NADH + Oxygen + H+ <=> 1,6-Dihydroxy-5-methylcyclohexa-2,4-dienecarboxylate + NAD+ (R05665, EC 1.14.12.-). Catalysed by benzoate/toluate 1,2-dioxygenase subunit alpha: D364_09600; benzoate/toluate 1,2-dioxygenase subunit beta: D364_09595; benzoate/toluate 1,2-dioxygenase reductase component: D364_09590.
8. 1,6-Dihydroxy-5-methylcyclohexa-2,4-dienecarboxylate => 2,3-Dihydroxytoluene. 1,6-Dihydroxy-5-methylcyclohexa-2,4-dienecarboxylate + NAD+ <=> 2,3-Dihydroxytoluene + CO2 + NADH + H+ (R05309, EC 1.3.1.-). Catalysed by dihydroxycyclohexadiene carboxylate dehydrogenase: benD.

## Xylene degradation, xylene => methylbenzoate (module M00537, partly present)
1. p-Xylene => 4-Methylbenzyl alcohol. Reaction R05288. No gene is listed for this step.
2. 4-Methylbenzyl alcohol => p-Tolualdehyde. 4-Methylbenzyl alcohol + NAD+ <=> p-Tolualdehyde + NADH + H+ (R05282, EC 1.1.1.90). Catalysed by aryl-alcohol dehydrogenase: D364_09990.
3. p-Tolualdehyde => Toluate. p-Tolualdehyde + NADP+ + H2O <=> Toluate + NADPH + H+ (R05289, EC 1.2.1.28). Catalysed by benzaldehyde dehydrogenase (NAD): D364_09835.
4. New starting compound: o-Xylene => 2-Methylbenzyl alcohol. Reaction R05442. No gene is listed for this step.
5. 2-Methylbenzyl alcohol => 2-Methylbenzaldehyde. 2-Methylbenzyl alcohol + NAD+ <=> 2-Methylbenzaldehyde + NADH + H+ (R05348, EC 1.1.1.90). Catalysed by aryl-alcohol dehydrogenase: D364_09990.
6. 2-Methylbenzaldehyde => o-Toluate. 2-Methylbenzaldehyde + NADP+ + H2O <=> o-Toluate + NADPH + H+ (R05663, EC 1.2.1.28). Catalysed by benzaldehyde dehydrogenase (NAD): D364_09835.
7. New starting compound: m-Xylene => 3-Methylbenzyl alcohol. Reaction R05443. No gene is listed for this step.
8. 3-Methylbenzyl alcohol => 3-Methylbenzaldehyde. 3-Methylbenzyl alcohol + NAD+ <=> 3-Methylbenzaldehyde + NADH + H+ (R05347, EC 1.1.1.90). Catalysed by aryl-alcohol dehydrogenase: D364_09990.
9. 3-Methylbenzaldehyde => m-Methylbenzoate. 3-Methylbenzaldehyde + NADP+ + H2O <=> m-Methylbenzoate + NADPH + H+ (R05664, EC 1.2.1.28). Catalysed by benzaldehyde dehydrogenase (NAD): D364_09835.

## Further reactions
* 2-Hydroxy-2,4-pentadienoate => 4-Hydroxy-2-oxopentanoate. 2-Hydroxy-2,4-pentadienoate + H2O <=> 4-Hydroxy-2-oxopentanoate (R02601, EC 4.2.1.80). Catalysed by 2-keto-4-pentenoate hydratase: D364_10860.
* 4-Hydroxy-2-oxopentanoate => Pyruvate + Acetaldehyde. Acetaldehyde + Pyruvate <=> 4-Hydroxy-2-oxopentanoate (R00750, EC 4.1.3.39). Catalysed by 4-hydroxy 2-oxovalerate aldolase: D364_10850.
* Acetaldehyde <=> Acetyl-CoA. Acetaldehyde + CoA + NAD+ <=> Acetyl-CoA + NADH + H+ (R00228, EC 1.2.1.10). Catalysed by acetaldehyde dehydrogenase: D364_10855.
* 2-Hydroxy-5-methyl-cis,cis-muconate <=> 2-Oxo-5-methyl-cis-muconate (R05389, EC 5.3.2.6). Catalysed by 4-oxalocrotonate tautomerase: D364_09710.
* Toluate => cis-1,2-Dihydroxy-4-methylcyclohexa-3,5-diene-1-carboxylate. Toluate + Oxygen + NADPH + H+ <=> cis-1,2-Dihydroxy-4-methylcyclohexa-3,5-diene-1-carboxylate + NADP+ (R05291, EC 1.14.12.-). Catalysed by benzoate/toluate 1,2-dioxygenase subunit alpha: D364_09600; benzoate/toluate 1,2-dioxygenase subunit beta: D364_09595; benzoate/toluate 1,2-dioxygenase reductase component: D364_09590.
* cis-1,2-Dihydroxy-4-methylcyclohexa-3,5-diene-1-carboxylate => 4-Methylcatechol. cis-1,2-Dihydroxy-4-methylcyclohexa-3,5-diene-1-carboxylate + NADP+ <=> 4-Methylcatechol + CO2 + NADPH + H+ (R05293, EC 1.3.1.67). Catalysed by dihydroxycyclohexadiene carboxylate dehydrogenase: benD.

## Modules complete in this genome
* Benzoate degradation, benzoate => catechol / methylbenzoate => methylcatechol (M00551)
